Propanoate metabolism in Citrobacter freundii str ballerup 7851 39
Subsystem of AGORA2 Citrobacter freundii str ballerup 7851 39, a genome-scale metabolic model of Citrobacter freundii str ballerup 7851 39, version 2.01. It holds 17 reactions and 38 genes.

1. S Propane 1 2 diol dehydratase (12PPDSDH), EC 4.2.1.28
   (S)-propane-1,2-diol => H2O + Propanal  (cytosol)
   Genes: (pduC or CFB_RS09655 or CFB_RS15835) or (WP_019077097.1 or CFB_RS15825 or CFB_RS09665) or (CFB_RS09660 or CFB_RS15830 or pduD)
   MetaNetX MNXR7633

2. 2-Hydroxybutyrate:NAD+ Oxidoreductase (2HBO), EC 1.1.1.27
   2-Hydroxybutyrate + NAD+ <=> 2-Oxobutanoate + H+ + NADH  (cytosol)
   Genes: CFB_RS19465 or WP_019078058.1
   Rhea 36374; KEGG R01000; MetaNetX MNXR94796

3. 2-Oxobutanoate formate lyase (OBTFL), EC 2.3.1.54
   2-Oxobutanoate + CoA => Formate + Propanoyl-CoA  (cytosol)
   Genes: (CFB_RS12705 or CFB_RS03050 or CFB_RS03375 or CFB_RS17655 or CFB_RS16105 or CFB_RS04180) or CFB_RS16105
   MetaNetX MNXR3938

4. Acylyl-CoA reductase (ACOAR)
   H+ + NADPH + acryloyl-CoA(4-) <=> NADP+ + Propanoyl-CoA  (cytosol)
   Genes: WP_019077395.1

5. 2-Methylcitrate Synthase (MCITS), EC 2.3.3.5
   H2O + Oxaloacetate + Propanoyl-CoA => 2-methylcitrate(3-) + CoA + H+  (cytosol)
   Genes: CFB_RS17550
   Rhea 23783; KEGG R00931; MetaNetX MNXR101417

6. 2-methylcitrate dehydratase (MCITD), EC 4.2.1.79
   2-methylcitrate(3-) => (Z)-but-2-ene-1,2,3-tricarboxylate + H2O  (cytosol)
   MetaNetX MNXR33677

7. 2-methylisocitrate dehydratase (MICITD), EC 4.2.1.99
   (Z)-but-2-ene-1,2,3-tricarboxylate + H2O => (2S,3R)-3-hydroxybutane-1,2,3-tricarboxylate  (cytosol)

8. methylisocitrate lyase (MCITL2), EC 4.1.3.30
   (2S,3R)-3-hydroxybutane-1,2,3-tricarboxylate <=> Pyruvate + Succinate  (cytosol)
   MetaNetX MNXR3442

9. Malonyl CoA pyruvate carboxytransferase (MALCOAPYRCT)
   Malonyl-CoA + Pyruvate <=> Acetyl-CoA + Oxaloacetate  (cytosol)
   Genes: WP_016151493.1 or CFB_RS21675
   MetaNetX MNXR14578

10. S 2 Methyl 3 oxopropanoyl CoA pyruvate carboxyltransferase (PYRCT)
   (S)-methylmalonyl-CoA(5-) + Pyruvate <=> Oxaloacetate + Propanoyl-CoA  (cytosol)
   Genes: WP_016151493.1 or CFB_RS21675
   MetaNetX MNXR84576

11. Phosphate acetyltransferase (PTA2), EC 2.3.1.8
   phosphate + Propanoyl-CoA => CoA + Propanoyl phosphate  (cytosol)
   Genes: WP_016153844.1 or CFB_RS11385 or WP_016153955.1
   MetaNetX MNXR4501

12. Propionate kinase (PPAKr), EC 2.7.2.1
   ADP + Propanoyl phosphate <=> ATP + Propionate  (cytosol)
   Genes: (WP_029139585.1 or CFB_RS16110 or CFB_RS11380 or WP_016153843.1) or CFB_RS16110 or CFB_RS09740 or CFB_RS16110
   MetaNetX MNXR4375

13. Acetate Coenzyme A Ligase (ADP-Forming) (ACCOAL), EC 6.2.1.13
   ATP + CoA + Propionate => ADP + phosphate + Propanoyl-CoA  (cytosol)
   Genes: (WP_016155371.1 or CFB_RS17255) and unknown gene
   MetaNetX MNXR95221

14. 3-Hydroxypropionate Dehydrogenase (3HPPD), EC 1.1.1.59
   3-hydroxypropionate + NAD+ <=> H+ + 3-oxopropanoate + NADH  (cytosol)
   Genes: CFB_RS06645
   MetaNetX MNXR161

15. 3-Oxopropanoate:NADP+ oxidoreductase (decarboxylating, CoA-acetylating) (MMSAD5)
   CoA + 3-oxopropanoate + NADP+ <=> H+ + Malonyl-CoA + NADPH  (cytosol)
   Genes: CFB_RS20285 or WP_019078133.1
   MetaNetX MNXR8994

16. Acetoacetyl Coenzyme A:Acetate Coa-Transferase (AACOAT), EC 6.2.1.16
   Acetoacetate + ATP + CoA => Acetoacetyl-CoA + AMP + Diphosphate  (cytosol)
   Genes: (CFB_RS08520 or WP_016153383.1) and unknown gene
   Rhea 16120; KEGG R01357; MetaNetX MNXR95136

17. Methylmalonyl-CoA mutase (MMM2r), EC 5.4.99.2
   Succinyl-CoA <=> (R)-methylmalonyl-CoA(5-)  (cytosol)
   Genes: CFB_RS14820 or WP_019077639.1
   MetaNetX MNXR3604

Genes: pduC, CFB_RS09655, CFB_RS15835, WP_019077097.1, CFB_RS15825, CFB_RS09665, CFB_RS09660, CFB_RS15830, pduD, CFB_RS19465, WP_019078058.1, CFB_RS06645, CFB_RS08520, WP_016153383.1, WP_016155371.1, CFB_RS17255, WP_019077395.1, WP_016151493.1, CFB_RS21675, CFB_RS17550, CFB_RS14820, WP_019077639.1, CFB_RS20285, WP_019078133.1, CFB_RS12705, CFB_RS03050, CFB_RS03375, CFB_RS17655, CFB_RS16105, CFB_RS04180, WP_029139585.1, CFB_RS16110, CFB_RS11380, WP_016153843.1, CFB_RS09740, WP_016153844.1, CFB_RS11385, WP_016153955.1